D-Glutamine and D-glutamate metabolism in Salmonella typhimurium (strain ATCC 68169 / UK-1)
Subsystem of Path2Models BMID000000140576, a genome-scale metabolic model of Salmonella typhimurium (strain ATCC 68169 / UK-1). It holds 7 reactions and 20 genes.
The model assigns no subsystems; reactions are grouped by the KEGG pathway of their KEGG reaction, so a group may be only a fragment of its pathway. Arrows are two-way because the pipeline did not curate directions.

1. L-Glutamine amidohydrolase (MNXR32746_i), EC 1.4.1.13, 1.4.7.1, 3.5.1.2, 3.5.1.38, 4.3.3.6, 6.3.5.4, 6.3.5.5
   H2O + L-glutamine zwitterion ⇌ NH4(+) + L-glutamate  (intracellular)
   Genes: STMUK_1490 or STMUK_3990 or MetaCyc_GH9O_81_MONOMER or MetaCyc_GH9O_82_MONOMER or MetaCyc_GH9O_1776_MONOMER or MetaCyc_GH9O_2859_MONOMER or MetaCyc_GH9O_4143_MONOMER or MetaCyc_GH9O_4144_MONOMER or MetaCyc_GH9O_4811_MONOMER

2. L-glutamate:NAD+ oxidoreductase (deaminating) (MNXR32818_i), EC 1.4.1.2, 1.4.1.3, 1.4.1.4
   H2O + NAD(+) + L-glutamate ⇌ H(+) + NADH(2-) + NH4(+) + 2-oxoglutarate  (intracellular)
   Genes: STMUK_1767 or STMUK_1266 or STMUK_3316 or STMUK_3317 or MetaCyc_GH9O_2041_MONOMER

3. L-Glutamate:NADP+ oxidoreductase (deaminating) (MNXR33333_i), EC 1.4.1.13, 1.4.1.2, 1.4.1.3, 1.4.1.4
   H2O + NADP(+) + L-glutamate ⇌ H(+) + NH4(+) + 2-oxoglutarate + NADPH  (intracellular)
   Genes: STMUK_1767 or STMUK_1266 or STMUK_3316 or STMUK_3317 or MetaCyc_GH9O_2041_MONOMER or MetaCyc_GH9O_4143_MONOMER or MetaCyc_GH9O_4144_MONOMER

4. D-Glutamine amidohydrolase (MNXR6613_i), EC 3.5.1.2, 3.5.1.35, 3.5.1.38
   NH4(+) + D-glutamate ⇌ D-glutamine + H2O  (intracellular)
   Genes: STMUK_1490

5. glutamate racemase (MNXR31606_i), EC 5.1.1.3
   L-glutamate ⇌ D-glutamate  (intracellular)
   Genes: STMUK_4115 or MetaCyc_GH9O_5106_MONOMER

6. UDP-N-acetylmuramoyl-L-alanine:D-glutamate ligase(ADP-forming) (MNXR5205_i), EC 6.3.2.9
   H(+) + ADP + phosphate + UDP-N-acetylmuramoyl-L-alanyl-D-glutamate(4-) ⇌ UDP-N-acetylmuramoyl-L-alaninate(3-) + ATP + D-glutamate  (intracellular)
   Genes: STMUK_0128 or MetaCyc_GH9O_159_MONOMER

7. UDP-N-acetylmuramate:L-alanine ligase (ADP-forming) (MNXR55986_i), EC 6.3.2.8
   H(+) + UDP-N-acetylmuramoyl-L-alaninate(3-) + ADP + phosphate ⇌ ATP + L-alanine zwitterion + UDP-N-acetyl-alpha-D-muramate  (intracellular)
   Genes: STMUK_0131 or MetaCyc_GH9O_162_MONOMER

Genes: STMUK_1767, STMUK_1266, STMUK_3316, STMUK_3317, MetaCyc_GH9O_2041_MONOMER, MetaCyc_GH9O_4143_MONOMER, MetaCyc_GH9O_4144_MONOMER, STMUK_1490, STMUK_3990, MetaCyc_GH9O_81_MONOMER, MetaCyc_GH9O_82_MONOMER, MetaCyc_GH9O_1776_MONOMER, MetaCyc_GH9O_2859_MONOMER, MetaCyc_GH9O_4811_MONOMER, STMUK_0131, MetaCyc_GH9O_162_MONOMER, STMUK_0128, MetaCyc_GH9O_159_MONOMER, STMUK_4115, MetaCyc_GH9O_5106_MONOMER